AGORA2 Bacteroides nov ERR2221137: NAD metabolism
Organism: Bacteroides nov ERR2221137
15 reactions and 12 genes.

- L-aspartate + H2O + O2 -> Hydrogen peroxide + Ammonium + Oxaloacetate in the cytosol. L-aspartate oxidase (EC 1.4.3.16), encoded by ERR2221137.contigs.RAST.CDS.438.
- L-aspartate + Fumarate -> H+ + Iminoaspartate + Succinate in the cytosol. L-aspartate oxidase (EC 1.4.3.16), no gene assigned.
- Dihydroxyacetone phosphate + Iminoaspartate -> 2 H2O + phosphate + quinolinate(2-) in the cytosol. quinolinate synthase (EC 4.1.99.-), encoded by ERR2221137.contigs.RAST.CDS.453.
- 2 H+ + 5-Phospho-alpha-D-ribose 1-diphosphate + quinolinate(2-) -> CO2 + Nicotinate D-ribonucleotide + Diphosphate in the cytosol. Nicotinate-Nucleotide Diphosphorylase (Carboxylating) (EC 2.4.2.19), encoded by ERR2221137.contigs.RAST.CDS.2650.
- ATP + H+ + Nicotinate D-ribonucleotide -> Deamino-NAD+ + Diphosphate in the cytosol. Nicotinate-Nucleotide Adenylyltransferase (EC 2.7.7.1, 2.7.7.18), encoded by ERR2221137.contigs.RAST.CDS.1144.
- ATP + Deamino-NAD+ + Ammonium -> AMP + H+ + NAD+ + Diphosphate in the cytosol. NAD synthase (nh3) (EC 6.3.1.5, 6.3.5.1), encoded by ERR2221137.contigs.RAST.CDS.3225.
- ATP + Deamino-NAD+ + L-glutamine + H2O -> AMP + L-glutamate + H+ + NAD+ + Diphosphate in the cytosol. NAD Synthase (Glutamine-Hydrolysing) (EC 6.3.5.1), encoded by ERR2221137.contigs.RAST.CDS.3225.
- 5,6-Dimethylbenzimidazole + Nicotinate D-ribonucleotide -> N1-(5-Phospho-alpha-D-ribosyl)-5,6-dimethylbenzimidazole + H+ + Nicotinate in the cytosol. Nicotinate-nucleotide dimethylbenzimidazole phosphoribosyltransferase (EC 2.4.2.21), no gene assigned.
- H+ + Nicotinate + 5-Phospho-alpha-D-ribose 1-diphosphate -> Nicotinate D-ribonucleotide + Diphosphate in the cytosol. NAPRTase (EC 2.4.2.11), encoded by ERR2221137.contigs.RAST.CDS.526.
- H2O + Nicotinate D-ribonucleotide -> Nicotinate D-ribonucleoside + phosphate in the cytosol. Nicotinate D-Ribonucleotide Phosphohydrolase (EC 3.1.3.-, 3.1.3.5), encoded by ERR2221137.contigs.RAST.CDS.474 or ERR2221137.contigs.RAST.CDS.473 or ERR2221137.contigs.RAST.CDS.2965.
- H+ + Nicotinate + alpha-D-Ribose 1-phosphate <-> Nicotinate D-ribonucleoside + phosphate in the cytosol. nucleotide phosphatase (EC 2.4.2.1), encoded by ERR2221137.contigs.RAST.CDS.2790 or ERR2221137.contigs.RAST.CDS.26.
- L-aspartate + O2 -> Hydrogen peroxide + H+ + Iminoaspartate in the cytosol. L-aspartate oxidase (EC 1.4.3.16), encoded by ERR2221137.contigs.RAST.CDS.438.
- ATP + NAD+ -> ADP + H+ + NADP+ in the cytosol. NAD Kinase (EC 2.7.1.23), encoded by ERR2221137.contigs.RAST.CDS.3813.
- dTTP + NAD+ -> dTDP + H+ + NADP+ in the cytosol. NAD kinase (dTTP) (EC 2.7.1.23), encoded by ERR2221137.contigs.RAST.CDS.3813.
- phosphate + N-Ribosylnicotinamide <-> H+ + Nicotinamide + alpha-D-Ribose 1-phosphate in the cytosol. Purine-Nucleoside Phosphorylase (EC 2.4.2.-, 2.4.2.1), encoded by ERR2221137.contigs.RAST.CDS.26 or ERR2221137.contigs.RAST.CDS.2790.

Genes: ERR2221137.contigs.RAST.CDS.438, ERR2221137.contigs.RAST.CDS.3813, ERR2221137.contigs.RAST.CDS.3225, ERR2221137.contigs.RAST.CDS.526, ERR2221137.contigs.RAST.CDS.1144, ERR2221137.contigs.RAST.CDS.2650, ERR2221137.contigs.RAST.CDS.2790, ERR2221137.contigs.RAST.CDS.26, ERR2221137.contigs.RAST.CDS.474, ERR2221137.contigs.RAST.CDS.473, ERR2221137.contigs.RAST.CDS.2965, ERR2221137.contigs.RAST.CDS.453